Protein export - Xanthomonas sp. SI
KEGG pathway xai03060
Organism: Xanthomonas sp. SI (Prokaryotes > Bacteria > other Gammaproteobacteria > Xanthomonas)
Projected from a reference pathway through KEGG orthologs, so not all of it need apply to this organism.
Only part of this genome's gene assignments is listed here.
Class: Genetic Information Processing > Folding, sorting and degradation

Genes
* HEP75_03475: preprotein translocase subunit SecA [K03070; EC 7.4.2.8]
* HEP75_00295: signal peptidase I [K03100; EC 3.4.21.89]
* HEP75_02885: signal peptidase I [K03100; EC 3.4.21.89]
* HEP75_02971: lipoprotein signal peptidase [K03101; EC 3.4.23.36]
* HEP75_02918: signal recognition particle protein [K03106; EC 3.6.5.4]
* ftsY (HEP75_01852): fused signal recognition particle receptor [K03110]
* tatA (HEP75_04323): sec-independent protein translocase protein TatA [K03116]
